Lactobacillus parabuchneri strain FAM21829 (Tjmoutinho/Lactobacillus): Ubiquinone and other terpenoid-quinone biosynthesis
Organism: Lentilactobacillus parabuchneri
9 reactions and 9 genes.
The model file names no subsystems; reactions are grouped by the subsystem or pathway that their identifiers have in BiGG, VMH, KEGG or MetaCyc, so a group may be only a fragment of its pathway.

1. L-Tyrosine:2-oxoglutarate aminotransferase (rxn00527_c), EC 2.6.1.1, 2.6.1.5, 2.6.1.57
   2-Oxoglutarate + L-Tyrosine <=> L-Glutamate + p-hydroxyphenylpyruvate  (cytosol)
   Genes: (152331_._19_._peg_._1243 or 152331_._19_._peg_._149 or 152331_._19_._peg_._2223 or 152331_._19_._peg_._476 or 152331_._19_._peg_._639) or 152331_._19_._peg_._531 or 152331_._19_._peg_._60

2. O-Succinylbenzoate:CoA ligase (AMP-forming) (rxn02831_c), EC 6.2.1.26
   ATP + CoA + Succinylbenzoate => PPi + AMP + H+ + Succinylbenzoyl-CoA  (cytosol)
   Genes: 152331_._19_._peg_._494

3. 4-(2-carboxyphenyl)-4-oxobutanoyl-CoA dehydratase (cyclizing) (rxn05024_c), EC 4.1.3.36
   H+ + Succinylbenzoyl-CoA => H2O + 1,4-Dihydroxy-2-naphthoyl-CoA  (cytosol)
   Genes: 152331_._19_._peg_._495

4. all-trans-octaprenyl-diphosphate:4-hydroxybenzoate 3-octaprenyltransferase (rxn03893_c), EC 2.5.1.-, 2.5.1.39
   4-Hydroxybenzoate + Farnesylfarnesylgeraniol => PPi + H+ + 3-Octaprenyl-4-hydroxybenzoate  (cytosol)

5. 3-octaprenyl-4-hydroxybenzoate carboxy-lyase (rxn03393_c), EC 4.1.1.-
   H+ + 3-Octaprenyl-4-hydroxybenzoate => CO2 + 2-Octaprenylphenol  (cytosol)

6. rxn03397_c, EC 2.1.1.201
   S-Adenosyl-L-methionine + 2-Octaprenyl-6-methoxy-1,4-benzoquinone => S-Adenosyl-homocysteine + H+ + 2-Octaprenyl-3-methyl-6-methoxy-1,4-benzoquinone  (cytosol)

7. 2-Octaprenyl-3-methyl-6-methoxy-1,4-benzoquinone ,NADPH2:oxygen oxidoreductase (rxn04139_c), EC 1.14.13.-
   NADPH + O2 + H+ + 2-Octaprenyl-3-methyl-6-methoxy-1,4-benzoquinone => H2O + NADP + 2-Octaprenyl-3-methyl-5-hydroxy-6-methoxy-1,4-benzoquinone  (cytosol)

8. 3-demethylubiquinone-9 3-o-methyltransferase (rxn11946_c), EC 2.1.1.64
   S-Adenosyl-L-methionine + 2-Octaprenyl-3-methyl-5-hydroxy-6-methoxy-1,4-benzoquinone => S-Adenosyl-homocysteine + H+ + Ubiquinone-8  (cytosol)

9. S-adenosyl-L-methionine:3-(all-trans-octaprenyl)benzene-1,2-diol 2-O-methyltransferase (rxn03395_c), EC 2.1.1.222
   S-Adenosyl-L-methionine + 2-Octaprenyl-6-hydroxyphenol => S-Adenosyl-homocysteine + H+ + 2-Octaprenyl-6-methoxyphenol  (cytosol)

Genes: 152331_._19_._peg_._1243, 152331_._19_._peg_._149, 152331_._19_._peg_._2223, 152331_._19_._peg_._476, 152331_._19_._peg_._639, 152331_._19_._peg_._531, 152331_._19_._peg_._60, 152331_._19_._peg_._495, 152331_._19_._peg_._494